AGORA2 Enterococcus faecalis B2685: Cholesterol metabolism
Organism: Enterococcus faecalis B2685
4 reactions and 5 genes.

- Dimethylallyl diphosphate + Isopentenyl diphosphate → Geranyl diphosphate + Diphosphate in the cytosol. Dimethylallyltranstransferase (EC 2.5.1.1), encoded by unknown gene and SOI_RS09430 and unknown genes. Rhea 22411; KEGG R01658; MetaNetX MNXR97512.
- Geranyl diphosphate + Isopentenyl diphosphate → Farnesyl diphosphate + Diphosphate in the cytosol. Geranyltranstransferase (EC 2.5.1.10), encoded by unknown gene and SOI_RS09430 and unknown genes. Rhea 19364; KEGG R02003; MetaNetX MNXR99634.
- Farnesyl diphosphate + Isopentenyl diphosphate → 2-trans,6-trans,10-trans-geranylgeranyl diphosphate(3-) + Diphosphate in the cytosol. Farnesyltranstransferase (EC 2.5.1.29), encoded by (SOI_RS14680 or SOI_RS20320) or SOI_RS20315. MetaNetX MNXR55435.
- Farnesyl diphosphate + Isopentenyl diphosphate → Diphosphate + trans,trans,cis-Geranylgeranyl diphosphate in the cytosol. Farnesyltranstransferase (Trans, Trans, Cis-Geranylgeranyl Diphosphate-Generating) (EC 2.5.1.-), encoded by SOI_RS16535. MetaNetX MNXR99666.

Genes: SOI_RS09430, SOI_RS14680, SOI_RS20320, SOI_RS20315, SOI_RS16535